AGORA2 Pseudomonas putida LS46: Purine catabolism
Organism: Pseudomonas putida LS46
12 reactions and 14 genes.
Reactions are grouped by the subsystem they have in other AGORA2 strains.

- 5-amino-1-(5-phospho-D-ribosyl)imidazole-4-carboxylate + proton -> 5-amino-1-(5-phospho-D-ribosyl)imidazole + Carbon dioxide in the cytoplasm. 5aizc decarboxylase (EC 4.1.1.21), encoded by (PPUTLS46_RS16855 and PPUTLS46_RS16860) or PPUTLS46_RS16860 or PPUTLS46_RS16855. MetaNetX MNXR81638.
- Adenosine + Water + proton -> Inosine + Ammonium in the cytoplasm. Adenosine Deaminase (EC 3.5.4.4), encoded by PPUTLS46_RS23125. Rhea 24411; KEGG R01560; MetaNetX MNXR95432.
- Inosine + hydrogenphosphate <-> Hypoxanthine + alpha-D-Ribose 1-phosphate in the cytoplasm. Purine-Nucleoside Phosphorylase (Inosine) (EC 2.4.2.1, 2.4.2.15), encoded by PPUTLS46_RS04865. Rhea 27649; KEGG R01863; MetaNetX MNXR103347.
- Deoxyinosine + hydrogenphosphate <-> 2-Deoxy-D-ribose 1-phosphate + Hypoxanthine in the cytoplasm. Purine-Nucleoside Phosphorylase (Deoxyinosine) (EC 2.4.2.1, 2.4.2.4), encoded by PPUTLS46_RS04865. Rhea 27753; KEGG R02748; MetaNetX MNXR103348.
- 2-deoxyadenosine + hydrogenphosphate <-> 2-Deoxy-D-ribose 1-phosphate + Adenine in the cytoplasm. Purine-Nucleoside Phosphorylase (Deoxyadenosine) (EC 2.4.2.1), encoded by PPUTLS46_RS04865. Rhea 27745; KEGG R02557; MetaNetX MNXR103344.
- Deoxyguanosine + hydrogenphosphate <-> 2-Deoxy-D-ribose 1-phosphate + Guanine in the cytoplasm. Purine-Nucleoside Phosphorylase (Deoxyguanosine) (EC 2.4.2.1, 2.4.2.4), encoded by PPUTLS46_RS04865. Rhea 27741; KEGG R01969; MetaNetX MNXR103346.
- Guanine + Water + proton -> Ammonium + Xanthine in the cytoplasm. Guanine Deaminase (EC 3.5.4.3), encoded by PPUTLS46_RS10970 or PPUTLS46_RS19825. Rhea 14668; KEGG R01676; MetaNetX MNXR100464.
- 5-Phospho-alpha-D-ribose 1-diphosphate + Xanthine -> Diphosphate + Xanthosine 5-phosphate in the cytoplasm. xanthine phosphoribosyltransferase (EC 2.4.2.22, 2.4.2.8), encoded by PPUTLS46_RS01190 or PPUTLS46_RS17400. KEGG R02142; MetaNetX MNXR105243.
- Water + Nicotinamide adenine dinucleotide + Xanthine -> proton + Nicotinamide adenine dinucleotide - reduced + Urate in the cytoplasm. Xanthine:NAD+ Oxidoreductase (EC 1.17.1.4), encoded by PPUTLS46_RS10375 or (PPUTLS46_RS19810 and PPUTLS46_RS19810 and PPUTLS46_RS19815). MetaNetX MNXR5348.
- Guanosine + hydrogenphosphate <-> Guanine + alpha-D-Ribose 1-phosphate in the cytoplasm. Purine-Nucleoside Phosphorylase (Guanosine) (EC 2.4.2.1, 2.4.2.15), encoded by PPUTLS46_RS04865. Rhea 13236; KEGG R02147; MetaNetX MNXR103345.
- Adenosine + Water -> Adenine + D-ribose in the cytoplasm. adenosine hydrolase (EC 3.2.2.8), encoded by PPUTLS46_RS10525. MetaNetX MNXR68287.
- Water + IMP -> Inosine + hydrogenphosphate in the cytoplasm. 5-Nucleotidase (IMP) (EC 3.1.3.5, 3.1.3.99), encoded by PPUTLS46_RS10725 or PPUTLS46_RS13860. Rhea 27721; KEGG R01126; MetaNetX MNXR102030.

Genes: PPUTLS46_RS16855, PPUTLS46_RS16860, PPUTLS46_RS23125, PPUTLS46_RS10525, PPUTLS46_RS10970, PPUTLS46_RS19825, PPUTLS46_RS10725, PPUTLS46_RS13860, PPUTLS46_RS04865, PPUTLS46_RS01190, PPUTLS46_RS17400, PPUTLS46_RS10375, PPUTLS46_RS19810, PPUTLS46_RS19815